A KEGG organism pathway
Organism: Chlamydia trachomatis G/SotonG1 (Prokaryotes > Bacteria > Chlamydiota > Chlamydia)
Projected from a reference pathway through KEGG orthologs, so not all of it need apply to this organism.

Reaction sequence 1
1. ADP => dADP. dADP + Thioredoxin disulfide + H2O <=> Thioredoxin + ADP (R02017, EC 1.17.4.1). Catalysed by ribonucleoside-diphosphate reductase alpha chain: SOTONG1_00884; ribonucleoside-diphosphate reductase beta chain: SOTONG1_00885.
2. dADP <=> dATP. ATP + dADP <=> ADP + dATP (R01137, EC 2.7.4.6). Catalysed by nucleoside-diphosphate kinase: SOTONG1_00531.
3. New starting compound: GDP => dGDP. dGDP + Thioredoxin disulfide + H2O <=> GDP + Thioredoxin (R02019, EC 1.17.4.1). Catalysed by ribonucleoside-diphosphate reductase alpha chain: SOTONG1_00884; ribonucleoside-diphosphate reductase beta chain: SOTONG1_00885.
4. dGDP <=> dGTP. ATP + dGDP <=> ADP + dGTP (R01857, EC 2.7.4.6). Catalysed by nucleoside-diphosphate kinase: SOTONG1_00531.
5. New starting compound: CDP => dCDP. dCDP + Thioredoxin disulfide + H2O <=> Thioredoxin + CDP (R02024, EC 1.17.4.1). Catalysed by ribonucleoside-diphosphate reductase alpha chain: SOTONG1_00884; ribonucleoside-diphosphate reductase beta chain: SOTONG1_00885.
6. dCDP => dCTP. ATP + dCDP <=> ADP + dCTP (R02326, EC 2.7.4.6). Catalysed by nucleoside-diphosphate kinase: SOTONG1_00531.
7. New starting compound: UDP => dUDP. dUDP + Thioredoxin disulfide + H2O <=> Thioredoxin + UDP (R02018, EC 1.17.4.1). Catalysed by ribonucleoside-diphosphate reductase alpha chain: SOTONG1_00884; ribonucleoside-diphosphate reductase beta chain: SOTONG1_00885.
8. dUDP => dUTP. ATP + dUDP <=> ADP + dUTP (R02331, EC 2.7.4.6). Catalysed by nucleoside-diphosphate kinase: SOTONG1_00531.

Reaction sequence 2 (genes listed for only part of it)
1. AMP => IMP. Reaction R00181. No gene is listed for this step.
2. IMP => Inosine. IMP + H2O <=> Inosine + Orthophosphate (R01126, EC 3.1.3.5). Catalysed by 5'/3'-nucleotidase: SOTONG1_00225.
3. From the substrate of step 1: AMP => Adenosine. AMP + H2O <=> Adenosine + Orthophosphate (R00183, EC 3.1.3.5). Catalysed by 5'/3'-nucleotidase: SOTONG1_00225.
4. Adenosine => Inosine. Adenosine + H2O <=> Inosine + Ammonia (R01560, EC 3.5.4.4). Catalysed by purine-nucleoside/S-methyl-5'-thioadenosine phosphorylase / adenosine deaminase: SOTONG1_00058.
5. Inosine <=> Hypoxanthine. Inosine + Orthophosphate <=> Hypoxanthine + alpha-D-Ribose 1-phosphate (R01863, EC 2.4.2.1). Catalysed by purine-nucleoside/S-methyl-5'-thioadenosine phosphorylase / adenosine deaminase: SOTONG1_00058.
6. Hypoxanthine => Xanthine. Reaction R01768 or R01769. No gene is listed for this step.
7. Xanthine => Urate. Reaction R02103 or R02107. No gene is listed for this step.

Reaction sequence 3 (genes listed for only part of it)
1. IMP => N6-(1,2-Dicarboxyethyl)-AMP. Reaction R01135. No gene is listed for this step.
2. N6-(1,2-Dicarboxyethyl)-AMP => AMP. Reaction R01083. No gene is listed for this step.
3. AMP <=> ADP. ATP + AMP <=> 2 ADP (R00127, EC 2.7.4.3). Catalysed by adenylate kinase: SOTONG1_00129.
4. ADP <=> ATP. ATP + NDP <=> ADP + Nucleoside triphosphate (R00331, EC 2.7.4.6). Catalysed by nucleoside-diphosphate kinase: SOTONG1_00531.

Reaction sequence 4 (genes listed for only part of it)
1. IMP => Xanthosine 5'-phosphate. Reaction R01130. No gene is listed for this step.
2. Xanthosine 5'-phosphate => GMP. Reaction R01230 or R01231. No gene is listed for this step.
3. GMP <=> GDP. ATP + GMP <=> ADP + GDP (R00332, EC 2.7.4.8). Catalysed by guanylate kinase: SOTONG1_00032.
4. GDP <=> GTP. ATP + GDP <=> ADP + GTP (R00330, EC 2.7.4.6). Catalysed by nucleoside-diphosphate kinase: SOTONG1_00531.

Reaction sequence 5 (genes listed for only part of it)
1. GMP => Guanosine. GMP + H2O <=> Guanosine + Orthophosphate (R01227, EC 3.1.3.5). Catalysed by 5'/3'-nucleotidase: SOTONG1_00225.
2. Guanosine <=> Guanine. Guanosine + Orthophosphate <=> Guanine + alpha-D-Ribose 1-phosphate (R02147, EC 2.4.2.1). Catalysed by purine-nucleoside/S-methyl-5'-thioadenosine phosphorylase / adenosine deaminase: SOTONG1_00058.
3. Guanine => Xanthine. Reaction R01676. No gene is listed for this step.
4. Xanthine => Urate. Reaction R02103 or R02107. No gene is listed for this step.

Further reactions
AMP => Adenine. AMP + H2O <=> Adenine + D-Ribose 5-phosphate (R00182, EC 3.2.2.4). Catalysed by AMP nucleosidase: SOTONG1_00804.
dAMP <=> dADP. ATP + dAMP <=> ADP + dADP (R01547, EC 2.7.4.3). Catalysed by adenylate kinase: SOTONG1_00129.
dAMP <=> Deoxyadenosine. dAMP + H2O <=> Deoxyadenosine + Orthophosphate (R02088, EC 3.1.3.5). Catalysed by 5'/3'-nucleotidase: SOTONG1_00225.
Adenosine <=> Adenine. Adenosine + Orthophosphate <=> Adenine + alpha-D-Ribose 1-phosphate (R01561, EC 2.4.2.1). Catalysed by purine-nucleoside/S-methyl-5'-thioadenosine phosphorylase / adenosine deaminase: SOTONG1_00058.
Xanthosine 5'-phosphate => Xanthosine. Xanthosine 5'-phosphate + H2O <=> Xanthosine + Orthophosphate (R02719, EC 3.1.3.5). Catalysed by 5'/3'-nucleotidase: SOTONG1_00225.
dGTP => dGMP. dGTP + H2O <=> dGMP + Diphosphate (R01855, EC 3.6.1.-). Catalysed by XTP/dITP diphosphohydrolase: SOTONG1_00641.
dGMP <=> Deoxyguanosine. dGMP + H2O <=> Deoxyguanosine + Orthophosphate (R01968, EC 3.1.3.5). Catalysed by 5'/3'-nucleotidase: SOTONG1_00225.
dGMP <=> dGDP. ATP + dGMP <=> ADP + dGDP (R02090, EC 2.7.4.8). Catalysed by guanylate kinase: SOTONG1_00032.
dZMP => dZDP. dZMP + ATP <=> dZDP + ADP (R12852, EC 2.7.4.8). Catalysed by guanylate kinase: SOTONG1_00032.
dZDP => dZTP. dZDP + ATP <=> dZTP + ADP (R12853, EC 2.7.4.6). Catalysed by nucleoside-diphosphate kinase: SOTONG1_00531.
IDP <=> ITP. ATP + IDP <=> ADP + ITP (R00722, EC 2.7.4.6). Catalysed by nucleoside-diphosphate kinase: SOTONG1_00531.
ITP => IMP. ITP + H2O <=> IMP + Diphosphate (R00720, EC 3.6.1.66). Catalysed by XTP/dITP diphosphohydrolase: SOTONG1_00641.
XTP => Xanthosine 5'-phosphate. XTP + H2O <=> Xanthosine 5'-phosphate + Diphosphate (R02720, EC 3.6.1.66). Catalysed by XTP/dITP diphosphohydrolase: SOTONG1_00641.
dIDP <=> dITP. ATP + dIDP <=> ADP + dITP (R03530, EC 2.7.4.6). Catalysed by nucleoside-diphosphate kinase: SOTONG1_00531.
dITP => 2'-Deoxyinosine 5'-phosphate. dITP + H2O <=> 2'-Deoxyinosine 5'-phosphate + Diphosphate (R03531, EC 3.6.1.66). Catalysed by XTP/dITP diphosphohydrolase: SOTONG1_00641.
3'-AMP => Adenosine. 3'-AMP + H2O <=> Adenosine + Orthophosphate (R01562, EC 3.1.3.6). Catalysed by 5'/3'-nucleotidase: SOTONG1_00225.
Guanosine 3'-phosphate => Guanosine. Guanosine 3'-phosphate + H2O <=> Guanosine + Orthophosphate (R02148, EC 3.1.3.6). Catalysed by 5'/3'-nucleotidase: SOTONG1_00225.

The pathway described above: Purine metabolism - Chlamydia trachomatis G/SotonG1
KEGG pathway ctrg00230
Class: Metabolism > Nucleotide metabolism

Modules complete in this genome
Deoxyribonucleotide biosynthesis, ADP/GDP/CDP/UDP => dATP/dGTP/dCTP/dUTP (M00053)
